# De Novo Triacylglycerol Biosynthesis TG(18:0/18:2(9Z,12Z)/20:0) (SMP0065870, PW066880)

Organism: Mus musculus
Category: Metabolic

## Description
A triglyceride (TG, triacylglycerol, TAG, or triacylglyceride) is an ester derived from glycerol and three fatty acids. Triglycerides are the main constituents of body fat in humans and other animals, as well as vegetable fat. They are also present in the blood to enable the bidirectional transference of adipose fat and blood glucose from the liver, and are a major component of human skin oils (Wikipedia). De novo biosynthesis of triglycerides is also known as the phosphatidic acid pathway, and it is mainly associated with the liver and adipose tissue. All membrane-localized enzymes are coloured dark green in the image. First, dihydroxyacetone phosphate (or glycerone phosphate) from glycolysis is used by the cytosolic enzyme glycerol-3-phosphate dehydrogenase [NAD(+)] to synthesize sn-glycerol 3-phosphate. Second, the mitochondrial outer membrane enzyme glycerol-3-phosphate acyltransferase esterifies an acyl-group to the sn-1 position of sn-glycerol 3-phosphate to form 1-acyl-sn-glycerol 3-phosphate (lysophosphatidic acid or LPA). The next three steps are localized to the endoplasmic reticulum membrane. The enzyme 1-acyl-sn-glycerol-3-phosphate acyltransferase converts LPA into phosphatidic acid (1,2-diacyl-sn-glycerol 3-phosphate) by esterifying an acyl-group to the sn-2 position of the glycerol backbone. Next, magnesium-dependent phosphatidate phosphatase catalyzes the conversion of phosphatidic acid into diacylglycerol. Last, the enzyme diacylglycerol O-acyltransferase synthesizes triacylglycerol from diacylglycerol and a fatty acyl-CoA.

## Reactions and transport
1. NADH + Dihydroxyacetone phosphate + Hydrogen Ion => NAD + Glycerol 3-phosphate; catalysed by Glycerol-3-phosphate dehydrogenase [NAD(+)], cytoplasmic (Gpd1)
2. Stearoyl-CoA + Glycerol 3-phosphate => Coenzyme A + LPA(18:0/0:0); catalysed by Glycerol-3-phosphate acyltransferase 1, mitochondrial (Gpam)
3. Transport: LPA(18:0/0:0) [Mitochondrial Outer Membrane] => LPA(18:0/0:0) [Endoplasmic Reticulum Membrane]
4. Linoleoyl-CoA + LPA(18:0/0:0) => Coenzyme A + PA(18:0/18:2(9Z,12Z)); catalysed by 1-acyl-sn-glycerol-3-phosphate acyltransferase beta (Agpat2)
5. Water + PA(18:0/18:2(9Z,12Z)) => DG(18:0/18:2(9Z,12Z)/0:0) + Phosphate; catalysed by Phosphatidate phosphatase LPIN1 (Lpin1)
6. DG(18:0/18:2(9Z,12Z)/0:0) + Eicosanoyl-CoA => Coenzyme A + TG(18:0/18:2(9Z,12Z)/20:0)[iso6]; catalysed by Diacylglycerol O-acyltransferase 1 (Dgat1)

## Linked pathways
Glycolysis via Dihydroxyacetone phosphate

## Proteins
Diacylglycerol O-acyltransferase 1 (Dgat1, Q9Z2A7); Glycerol-3-phosphate acyltransferase 1, mitochondrial (Gpam, Q61586); Phosphatidate phosphatase LPIN1 (Lpin1, Q91ZP3); 1-acyl-sn-glycerol-3-phosphate acyltransferase beta (Agpat2, Q8K3K7); Glycerol-3-phosphate dehydrogenase [NAD(+)], cytoplasmic (Gpd1, P13707)

## Metabolites
Coenzyme A; DG(18:0/18:2(9Z,12Z)/0:0); Dihydroxyacetone phosphate; Eicosanoyl-CoA; Glycerol 3-phosphate; Hydrogen Ion; LPA(18:0/0:0); Linoleoyl-CoA; NAD; NADH; PA(18:0/18:2(9Z,12Z)); Phosphate; Stearoyl-CoA; TG(18:0/18:2(9Z,12Z)/20:0)[iso6]; Water